Transport of unknown mechanism in an organism or community that the file does not name
Subsystem of SRR9222308.asm1 (Gibbons-Lab/2021_microbiome_course_data), a genome-scale metabolic model of an organism or community that the file does not name. It holds 6 reactions and 1 gene.
The model file names no subsystems; reactions are grouped by the subsystem or pathway that their identifiers have in BiGG, VMH, KEGG or MetaCyc, so a group may be only a fragment of its pathway.

- Biotin [cytosol] ⇌ Biotin [extracellular space]. Release of biotin across the basolatral membrane, encoded by k79_92_234.
- 2,3-Dihydroxybenzoate [cytosol] + H+ [cytosol] → 2,3-dihydroxybenzoate [extracellular space]. DH23t, no gene assigned.
- Hydroxylamine [extracellular space] → Hydroxylamine [cytosol]. HAMt, no gene assigned.
- Isobutanol [cytosol] → Isobutanol [extracellular space]. IBTOLt, no gene assigned.
- (R)-Pantothenate [extracellular space] ⇌ (R)-Pantothenate [cytosol]. Transport of (R)-Pantothenate, no gene assigned.
- Thiamin [extracellular space] ⇌ Thiamin [cytosol]. Thiamine transprot (passive - red blood cell), no gene assigned.